AGORA2 Bacillus amyloliquefaciens DSM7: Fatty acid synthesis (part 2 of 2)
Organism: Bacillus amyloliquefaciens DSM7
149 reactions and 38 genes.

- 12-methyl-trans-tridec-2-enoyl-ACP + H+ + NADPH → 12-methyl-tridecanoyl-ACP + NADP+ in the cytosol. 12mttritec2eACP[c][e]:nad[c]P+ oxidoreductase (A-specific) (EC 1.3.1.10), encoded by g.2986.peg.4026.
- 12-methyl-tridecanoyl-ACP + H+ + Malonyl-[acyl-carrier protein] → 14-methyl-3-oxo-pentadecanoyl-ACP + acyl carrier protein + CO2 in the cytosol. 12-methyl-tridecanoyl-ACPmalonyl-[acyl-carrier-protein] C-acyltransferase (decarboxylating) (EC 2.3.1.41), encoded by (g.2986.peg.1411 or g.2986.peg.3096 or g.2986.peg.269 or g.2986.peg.323) and (g.2986.peg.112 or g.2986.peg.383).
- 14-methyl-3-oxo-pentadecanoyl-ACP + H+ + NADPH ⇌ 14-methyl-3-hydroxy-pentadecanoyl-ACP + NADP+ in the cytosol. 14-methyl-3-oxo-pentadecanoyl-ACPNADP+ oxidoreductase (EC 1.1.1.100), encoded by g.2986.peg.2716 or g.2986.peg.1964 or g.2986.peg.3108 or g.2986.peg.3072 or g.2986.peg.600 or g.2986.peg.2542 or g.2986.peg.3084 or g.2986.peg.2832 or g.2986.peg.1996.
- 12-methyl-trans-tridec-2-enoyl-ACP + H+ + NADH → 12-methyl-tridecanoyl-ACP + NAD+ in the cytosol. 12-methyl-trans-tridec-2-enoyl-ACPNAD+ oxidoreductase (A-specific) (EC 1.3.1.9), encoded by g.2986.peg.287.
- H+ + NADH + trans-Tetradec-2-enoyl-[acyl-carrier protein] → Myristoyl-ACP (n-C14:0ACP) + NAD+ in the cytosol. enoyl-[acyl-carrier-protein] reductase (NADH) (n-C14:0) (EC 1.3.1.9), encoded by g.2986.peg.287.
- H+ + Malonyl-[acyl-carrier protein] + Myristoyl-ACP (n-C14:0ACP) → 3-Oxohexadecanoyl-[acyl-carrier protein] + acyl carrier protein + CO2 in the cytosol. 3-oxoacyl-[acyl-carrier-protein] synthase (n-C16:0) (EC 2.3.1.41), encoded by (g.2986.peg.112 or g.2986.peg.383) and (g.2986.peg.3096 or g.2986.peg.1411 or g.2986.peg.269 or g.2986.peg.323).
- 3-Oxohexadecanoyl-[acyl-carrier protein] + H+ + NADPH ⇌ R-3-hydroxypalmitoyl-[acyl-carrier protein] + NADP+ in the cytosol. 3-oxoacyl-[acyl-carrier-protein] reductase (n-C16:0) (EC 1.1.1.100), encoded by g.2986.peg.1996 or g.2986.peg.2832 or g.2986.peg.2542 or g.2986.peg.3084 or g.2986.peg.600 or g.2986.peg.3072 or g.2986.peg.2716 or g.2986.peg.1964 or g.2986.peg.3108.
- H+ + NADPH + trans-Tetradec-2-enoyl-[acyl-carrier protein] → Myristoyl-ACP (n-C14:0ACP) + NADP+ in the cytosol. enoyl-[acyl-carrier-protein] reductase (NADPH) (n-C14:0) (EC 1.3.1.10), encoded by g.2986.peg.4026.
- 14-methyl-trans-pentadec-2-enoyl-ACP + H+ + NADPH → 14-methyl-pentadecanoyl-ACP + NADP+ in the cytosol. 14mtpentdec2eACP[c][e]:nad[c]P+ oxidoreductase (A-specific) (EC 1.3.1.10), encoded by g.2986.peg.4026.
- 14-methyl-trans-pentadec-2-enoyl-ACP + H+ + NADH → 14-methyl-pentadecanoyl-ACP + NAD+ in the cytosol. 14-methyl-trans-pentadec-2-enoyl-ACPNAD+ oxidoreductase (A-specific) (EC 1.3.1.9), encoded by g.2986.peg.287.
- H+ + NADH + trans-Hexadec-2-enoyl-[acyl-carrier protein] → NAD+ + Palmitoyl-ACP (n-C16:0ACP) in the cytosol. enoyl-[acyl-carrier-protein] reductase (NADH) (n-C16:0) (EC 1.3.1.9), encoded by g.2986.peg.287.
- H+ + Malonyl-[acyl-carrier protein] + Palmitoyl-ACP (n-C16:0ACP) → 3-Oxooctadecanoyl-[acyl-carrier protein] + acyl carrier protein + CO2 in the cytosol. 3-oxoacyl-[acyl-carrier-protein] synthase (n-C18:0) (EC 2.3.1.41), encoded by (g.2986.peg.112 or g.2986.peg.383) and (g.2986.peg.3096 or g.2986.peg.1411 or g.2986.peg.323 or g.2986.peg.269).
- 3-Oxooctadecanoyl-[acyl-carrier protein] + H+ + NADPH ⇌ (R)-3-Hydroxyoctadecanoyl-[acyl-carrier protein] + NADP+ in the cytosol. 3-oxoacyl-[acyl-carrier-protein] reductase (n-C18:0) (EC 1.1.1.100), encoded by g.2986.peg.3072 or g.2986.peg.3108 or g.2986.peg.1964 or g.2986.peg.2716 or g.2986.peg.3084 or g.2986.peg.2542 or g.2986.peg.1996 or g.2986.peg.2832 or g.2986.peg.600.
- H+ + NADPH + trans-Hexadec-2-enoyl-[acyl-carrier protein] → NADP+ + Palmitoyl-ACP (n-C16:0ACP) in the cytosol. enoyl-[acyl-carrier-protein] reductase (NADPH) (n-C16:0) (EC 1.3.1.10), encoded by g.2986.peg.4026.
- H+ + NADH + trans-octadec-2-enoyl-[acyl-carrier protein] → NAD+ + Octadecanoyl-ACP (n-C18:0ACP) in the cytosol. enoyl-[acyl-carrier-protein] reductase (NADH) (n-C18:0) (EC 1.3.1.9), encoded by g.2986.peg.287.
- H+ + NADPH + trans-octadec-2-enoyl-[acyl-carrier protein] → NADP+ + Octadecanoyl-ACP (n-C18:0ACP) in the cytosol. enoyl-[acyl-carrier-protein] reductase (NADPH) (n-C18:0) (EC 1.3.1.10), encoded by g.2986.peg.4026.
- But-2-enoyl-[acyl-carrier protein] + H+ + NADH → Butyryl-ACP (n-C4:0ACP) + NAD+ in the cytosol. enoyl-[acyl-carrier-protein] reductase (NADH) (n-C4:0) (EC 1.3.1.9), encoded by g.2986.peg.287.
- Butyryl-ACP (n-C4:0ACP) + H+ + Malonyl-[acyl-carrier protein] → 3-Oxohexanoyl-[acyl-carrier protein] + acyl carrier protein + CO2 in the cytosol. 3-oxoacyl-[acyl-carrier-protein] synthase (n-C6:0) (EC 2.3.1.41), encoded by (g.2986.peg.3096 or g.2986.peg.1411 or g.2986.peg.269 or g.2986.peg.323) and (g.2986.peg.383 or g.2986.peg.112).
- 3-Oxohexanoyl-[acyl-carrier protein] + H+ + NADPH ⇌ (R)-3-Hydroxyhexanoyl-[acyl-carrier protein] + NADP+ in the cytosol. 3-oxoacyl-[acyl-carrier-protein] reductase (n-C6:0) (EC 1.1.1.100), encoded by g.2986.peg.2716 or g.2986.peg.1964 or g.2986.peg.3108 or g.2986.peg.3072 or g.2986.peg.600 or g.2986.peg.2542 or g.2986.peg.3084 or g.2986.peg.2832 or g.2986.peg.1996.
- But-2-enoyl-[acyl-carrier protein] + H+ + NADPH → Butyryl-ACP (n-C4:0ACP) + NADP+ in the cytosol. enoyl-[acyl-carrier-protein] reductase (NADPH) (n-C4:0) (EC 1.3.1.10), encoded by g.2986.peg.4026.
- 4-methyl-trans-pent-2-enoyl-ACP + H+ + NADPH → 4-methyl-pentanoyl-ACP + NADP+ in the cytosol. 4mtpent2eACP[c][e]:nad[c]P+ oxidoreductase (A-specific) (EC 1.3.1.10), encoded by g.2986.peg.4026.
- 4-methyl-pentanoyl-ACP + H+ + Malonyl-[acyl-carrier protein] → 6-methyl-3-oxo-heptanoyl-ACP + acyl carrier protein + CO2 in the cytosol. 4-methyl-pentanoyl-ACPmalonyl-[acyl-carrier-protein] C-acyltransferase (decarboxylating) (EC 2.3.1.41), encoded by (g.2986.peg.383 or g.2986.peg.112) and (g.2986.peg.3096 or g.2986.peg.1411 or g.2986.peg.269 or g.2986.peg.323).
- 6-methyl-3-oxo-heptanoyl-ACP + H+ + NADPH ⇌ 6-methyl-3-hydroxy-heptanoyl-ACP + NADP+ in the cytosol. 6-methyl-3-oxo-heptanoyl-ACPNADP+ oxidoreductase (EC 1.1.1.100), encoded by g.2986.peg.1996 or g.2986.peg.2832 or g.2986.peg.2542 or g.2986.peg.3084 or g.2986.peg.600 or g.2986.peg.3072 or g.2986.peg.2716 or g.2986.peg.3108 or g.2986.peg.1964.
- 4-methyl-trans-pent-2-enoyl-ACP + H+ + NADH → 4-methyl-pentanoyl-ACP + NAD+ in the cytosol. 4-methyl-trans-pent-2-enoyl-ACPNAD+ oxidoreductase (A-specific) (EC 1.3.1.9), encoded by g.2986.peg.287.
- H+ + NADH + trans-Hex-2-enoyl-[acyl-carrier protein] → Hexanoyl-ACP (n-C6:0ACP) + NAD+ in the cytosol. enoyl-[acyl-carrier-protein] reductase (NADH) (n-C6:0) (EC 1.3.1.9), encoded by g.2986.peg.287.
- H+ + Hexanoyl-ACP (n-C6:0ACP) + Malonyl-[acyl-carrier protein] → 3-Oxooctanoyl-[acyl-carrier protein] + acyl carrier protein + CO2 in the cytosol. 3-oxoacyl-[acyl-carrier-protein] synthase (n-C8:0) (EC 2.3.1.41), encoded by (g.2986.peg.112 or g.2986.peg.383) and (g.2986.peg.3096 or g.2986.peg.1411 or g.2986.peg.323 or g.2986.peg.269).
- 3-Oxooctanoyl-[acyl-carrier protein] + H+ + NADPH ⇌ (R)-3-Hydroxyoctanoyl-[acyl-carrier protein] + NADP+ in the cytosol. 3-oxoacyl-[acyl-carrier-protein] reductase (n-C8:0) (EC 1.1.1.100), encoded by g.2986.peg.2716 or g.2986.peg.1964 or g.2986.peg.3108 or g.2986.peg.3072 or g.2986.peg.600 or g.2986.peg.2542 or g.2986.peg.3084 or g.2986.peg.1996 or g.2986.peg.2832.
- H+ + NADPH + trans-Hex-2-enoyl-[acyl-carrier protein] → Hexanoyl-ACP (n-C6:0ACP) + NADP+ in the cytosol. enoyl-[acyl-carrier-protein] reductase (NADPH) (n-C6:0) (EC 1.3.1.10), encoded by g.2986.peg.4026.
- 6-methyl-trans-hept-2-enoyl-ACP + H+ + NADPH → 6-methyl-heptanoyl-ACP + NADP+ in the cytosol. 6mthept2eACP[c][e]:nad[c]P+ oxidoreductase (A-specific) (EC 1.3.1.10), encoded by g.2986.peg.4026.
- 6-methyl-heptanoyl-ACP + H+ + Malonyl-[acyl-carrier protein] → 8-methyl-3-oxo-nonanoyl-ACP + acyl carrier protein + CO2 in the cytosol. 6-methyl-heptanoyl-ACPmalonyl-[acyl-carrier-protein] C-acyltransferase (decarboxylating) (EC 2.3.1.41), encoded by (g.2986.peg.269 or g.2986.peg.323 or g.2986.peg.1411 or g.2986.peg.3096) and (g.2986.peg.383 or g.2986.peg.112).
- 8-methyl-3-oxo-nonanoyl-ACP + H+ + NADPH ⇌ 8-methyl-3-hydroxy-nonanoyl-ACP + NADP+ in the cytosol. 8-methyl-3-oxo-nonanoyl-ACPNADP+ oxidoreductase (EC 1.1.1.100), encoded by g.2986.peg.1964 or g.2986.peg.3108 or g.2986.peg.2716 or g.2986.peg.3072 or g.2986.peg.600 or g.2986.peg.2832 or g.2986.peg.1996 or g.2986.peg.3084 or g.2986.peg.2542.
- 6-methyl-trans-hept-2-enoyl-ACP + H+ + NADH → 6-methyl-heptanoyl-ACP + NAD+ in the cytosol. 6-methyl-trans-hept-2-enoyl-ACPNAD+ oxidoreductase (A-specific) (EC 1.3.1.9), encoded by g.2986.peg.287.
- H+ + NADH + trans-Oct-2-enoyl-[acyl-carrier protein] → NAD+ + Octanoyl-ACP (n-C8:0ACP) in the cytosol. enoyl-[acyl-carrier-protein] reductase (NADH) (n-C8:0) (EC 1.3.1.9), encoded by g.2986.peg.287.
- H+ + Malonyl-[acyl-carrier protein] + Octanoyl-ACP (n-C8:0ACP) → 3-Oxodecanoyl-[acyl-carrier protein] + acyl carrier protein + CO2 in the cytosol. 3-oxoacyl-[acyl-carrier-protein] synthase (n-C10:0) (EC 2.3.1.41), encoded by (g.2986.peg.3096 or g.2986.peg.1411 or g.2986.peg.269 or g.2986.peg.323) and (g.2986.peg.383 or g.2986.peg.112).
- 3-Oxodecanoyl-[acyl-carrier protein] + H+ + NADPH ⇌ (R)-3-Hydroxydecanoyl-[acyl-carrier protein] + NADP+ in the cytosol. 3-oxoacyl-[acyl-carrier-protein] reductase (n-C10:0) (EC 1.1.1.100), encoded by g.2986.peg.2542 or g.2986.peg.3084 or g.2986.peg.2832 or g.2986.peg.1996 or g.2986.peg.600 or g.2986.peg.3072 or g.2986.peg.2716 or g.2986.peg.1964 or g.2986.peg.3108.
- H+ + NADPH + trans-Oct-2-enoyl-[acyl-carrier protein] → NADP+ + Octanoyl-ACP (n-C8:0ACP) in the cytosol. enoyl-[acyl-carrier-protein] reductase (NADPH) (n-C8:0) (EC 1.3.1.10), encoded by g.2986.peg.4026.
- 8-methyl-trans-non-2-enoyl-ACP + H+ + NADPH → 8-methyl-nonanoyl-ACP + NADP+ in the cytosol. 8mtnon2eACP[c][e]:nad[c]P+ oxidoreductase (A-specific) (EC 1.3.1.10), encoded by g.2986.peg.4026.
- 8-methyl-nonanoyl-ACP + H+ + Malonyl-[acyl-carrier protein] → 10-methyl-3-oxo-undecanoyl-ACP + acyl carrier protein + CO2 in the cytosol. 8-methyl-nonanoyl-ACPmalonyl-[acyl-carrier-protein] C-acyltransferase (decarboxylating) (EC 2.3.1.41), encoded by (g.2986.peg.1411 or g.2986.peg.3096 or g.2986.peg.323 or g.2986.peg.269) and (g.2986.peg.383 or g.2986.peg.112).
- 10-methyl-3-oxo-undecanoyl-ACP + H+ + NADPH ⇌ 10-methyl-3-hydroxy-undecanoyl-ACP + NADP+ in the cytosol. 10-methyl-3-oxo-undecanoyl-ACPNADP+ oxidoreductase (EC 1.1.1.100), encoded by g.2986.peg.600 or g.2986.peg.2832 or g.2986.peg.1996 or g.2986.peg.2542 or g.2986.peg.3084 or g.2986.peg.2716 or g.2986.peg.3108 or g.2986.peg.1964 or g.2986.peg.3072.
- 8-methyl-trans-non-2-enoyl-ACP + H+ + NADH → 8-methyl-nonanoyl-ACP + NAD+ in the cytosol. 8-methyl-trans-non-2-enoyl-ACPNAD+ oxidoreductase (A-specific) (EC 1.3.1.9), encoded by g.2986.peg.287.
- 2-Methylprop-2-enoyl-CoA + H2O → (S)-3-Hydroxyisobutyryl-CoA in the cytosol. 3-hydroxyacyl-CoA dehydratase (3-hydroxyisobutyryl-CoA) (EC 4.2.1.17), encoded by g.2986.peg.1442 or g.2986.peg.2970 or g.2986.peg.401.
- 2-methylcrotonoyl-CoA(4-) + H2O ⇌ (2S,3S)-3-hydroxy-2-methylbutanoyl-CoA(4-) in the cytosol. 2-Methylprop-2-enoyl-CoA (2-Methylbut-2-enoyl-CoA) (EC 4.2.1.17), encoded by ((g.2986.peg.2970 or g.2986.peg.1442 or g.2986.peg.401)) or ((g.2986.peg.2030)).
- (2S,3S)-3-hydroxy-2-methylbutanoyl-CoA(4-) + NAD+ ⇌ 2-methylacetoacetyl-CoA(4-) + H+ + NADH in the cytosol. 3-hydroxyacyl-CoA dehydrogenase (2-Methylacetoacetyl-CoA) (EC 1.1.1.35), encoded by ((g.2986.peg.2030) and (g.2986.peg.2030 or g.2986.peg.1162)) or ((g.2986.peg.1162 or g.2986.peg.2030)).
- ATP + CoA + tetradecanoate (n-C14:0) ⇌ AMP + Diphosphate + Tetradecanoyl-CoA (n-C14:0CoA) in the cytosol. fatty-acid--CoA ligase (tetradecanoate), encoded by g.2986.peg.3335 or g.2986.peg.1632 or g.2986.peg.1274 or g.2986.peg.1844 or g.2986.peg.1618 or g.2986.peg.1007 or g.2986.peg.2155 or g.2986.peg.1448 or g.2986.peg.2923 or g.2986.peg.2017 or g.2986.peg.1941 or g.2986.peg.612 or g.2986.peg.2024 or g.2986.peg.659 or g.2986.peg.1328 or g.2986.peg.1593.
- ATP + CoA + Hexadecanoate (n-C16:0) → AMP + Palmitoyl-CoA (n-C16:0CoA) + Diphosphate in the cytosol. C160 Fatty Acid Activation (EC 6.2.1.3), encoded by g.2986.peg.2017 or g.2986.peg.1007 or g.2986.peg.1448 or g.2986.peg.2923 or g.2986.peg.2155 or g.2986.peg.659 or g.2986.peg.2024 or g.2986.peg.612 or g.2986.peg.1941 or g.2986.peg.1328 or g.2986.peg.1593 or g.2986.peg.1632 or g.2986.peg.3335 or g.2986.peg.1274 or g.2986.peg.1844 or g.2986.peg.1618.
- ATP + CoA + Hexadecenoate (n-C16:1) ⇌ AMP + Hexadecenoyl-CoA (n-C16:1CoA) + Diphosphate in the cytosol. Fatty-Acid- Coenzyme A Ligase (Hexadecenoate), encoded by g.2986.peg.1844 or g.2986.peg.1618 or g.2986.peg.3335 or g.2986.peg.1632 or g.2986.peg.1274 or g.2986.peg.1328 or g.2986.peg.1593 or g.2986.peg.2923 or g.2986.peg.1448 or g.2986.peg.1007 or g.2986.peg.2155 or g.2986.peg.2017 or g.2986.peg.1941 or g.2986.peg.612 or g.2986.peg.2024 or g.2986.peg.659.
- ATP + CoA + octadecanoate (n-C18:0) → AMP + Diphosphate + Stearoyl-CoA (n-C18:0CoA) in the cytosol. C180 Fatty Acid Activation (EC 6.2.1.3), encoded by g.2986.peg.659 or g.2986.peg.1941 or g.2986.peg.612 or g.2986.peg.2024 or g.2986.peg.2017 or g.2986.peg.2155 or g.2986.peg.1448 or g.2986.peg.1007 or g.2986.peg.2923 or g.2986.peg.1328 or g.2986.peg.1593 or g.2986.peg.1274 or g.2986.peg.3335 or g.2986.peg.1632 or g.2986.peg.1618 or g.2986.peg.1844.
- ATP + CoA + octadecenoate (n-C18:1) → AMP + Octadecenoyl-CoA (n-C18:1CoA) + Diphosphate in the cytosol. C181 Fatty Acid Activation (EC 6.2.1.3), encoded by g.2986.peg.1328 or g.2986.peg.1593 or g.2986.peg.612 or g.2986.peg.2024 or g.2986.peg.1941 or g.2986.peg.659 or g.2986.peg.1448 or g.2986.peg.2155 or g.2986.peg.2923 or g.2986.peg.1007 or g.2986.peg.2017 or g.2986.peg.1618 or g.2986.peg.1844 or g.2986.peg.1274 or g.2986.peg.1632 or g.2986.peg.3335.
- ATP + CoA + Fatty acid (Anteiso-C15:0) ⇌ fa4coa,Anteiso-C15:0 CoA Anteisopentadecanoyl-CoA + AMP + Diphosphate in the cytosol. fatty-acid--CoA ligase (ANTEISO15) (EC 6.2.1.3), encoded by g.2986.peg.1844 or g.2986.peg.1618 or g.2986.peg.1632 or g.2986.peg.3335 or g.2986.peg.1274 or g.2986.peg.1593 or g.2986.peg.1328 or g.2986.peg.2017 or g.2986.peg.1007 or g.2986.peg.1448 or g.2986.peg.2923 or g.2986.peg.2155 or g.2986.peg.659 or g.2986.peg.612 or g.2986.peg.2024 or g.2986.peg.1941.
- ATP + CoA + Fatty acid (Anteiso-C17:0) ⇌ fa12coa,Anteiso-C17:0 CoA Anteisoheptadecanoyl-CoA + AMP + Diphosphate in the cytosol. fatty-acid--CoA ligase (ANTEISO17) (EC 6.2.1.3), encoded by g.2986.peg.1618 or g.2986.peg.1844 or g.2986.peg.1274 or g.2986.peg.1632 or g.2986.peg.3335 or g.2986.peg.1328 or g.2986.peg.1593 or g.2986.peg.659 or g.2986.peg.2024 or g.2986.peg.612 or g.2986.peg.1941 or g.2986.peg.2017 or g.2986.peg.1448 or g.2986.peg.1007 or g.2986.peg.2923 or g.2986.peg.2155.
- ATP + CoA + Fatty acid (Iso-C14:0) ⇌ AMP + fa1coa,Iso-C14:0 CoA Isotetradecanoyl-CoA + Diphosphate in the cytosol. fatty-acid--CoA ligase (ISO14) (EC 6.2.1.3), encoded by g.2986.peg.1274 or g.2986.peg.1632 or g.2986.peg.3335 or g.2986.peg.1618 or g.2986.peg.1844 or g.2986.peg.659 or g.2986.peg.612 or g.2986.peg.2024 or g.2986.peg.1941 or g.2986.peg.2017 or g.2986.peg.2923 or g.2986.peg.1007 or g.2986.peg.1448 or g.2986.peg.2155 or g.2986.peg.1328 or g.2986.peg.1593.
- ATP + CoA + Fatty acid (Iso-C15:0) ⇌ AMP + fa3coa,Iso-C15:0 CoA Isopentadecanoyl-CoA + Diphosphate in the cytosol. fatty-acid--CoA ligase (ISO15) (EC 6.2.1.3), encoded by g.2986.peg.1328 or g.2986.peg.1593 or g.2986.peg.1007 or g.2986.peg.1448 or g.2986.peg.2923 or g.2986.peg.2155 or g.2986.peg.2017 or g.2986.peg.2024 or g.2986.peg.612 or g.2986.peg.1941 or g.2986.peg.659 or g.2986.peg.1844 or g.2986.peg.1618 or g.2986.peg.1632 or g.2986.peg.3335 or g.2986.peg.1274.
- ATP + CoA + Fatty acid (iso-C16:0) ⇌ AMP + fa6coa,Iso-C16:0 CoA Isohexadecanoyl-CoA + Diphosphate in the cytosol. fatty-acid--CoA ligase (ISO16) (EC 6.2.1.3), encoded by g.2986.peg.1618 or g.2986.peg.1844 or g.2986.peg.1274 or g.2986.peg.3335 or g.2986.peg.1632 or g.2986.peg.1593 or g.2986.peg.1328 or g.2986.peg.659 or g.2986.peg.1941 or g.2986.peg.2024 or g.2986.peg.612 or g.2986.peg.2017 or g.2986.peg.1448 or g.2986.peg.1007 or g.2986.peg.2155 or g.2986.peg.2923.
- ATP + CoA + Fatty acid (Iso-C17:0) ⇌ AMP + fa11coa, Iso-C17:0 CoA Isoheptadecanoyl-CoA + Diphosphate in the cytosol. fatty-acid--CoA ligase (ISO17) (EC 6.2.1.3), encoded by g.2986.peg.1274 or g.2986.peg.1632 or g.2986.peg.3335 or g.2986.peg.1618 or g.2986.peg.1844 or g.2986.peg.659 or g.2986.peg.2024 or g.2986.peg.612 or g.2986.peg.1941 or g.2986.peg.2017 or g.2986.peg.1007 or g.2986.peg.1448 or g.2986.peg.2923 or g.2986.peg.2155 or g.2986.peg.1593 or g.2986.peg.1328.
- Acetoacetyl-CoA + H+ + NADH ⇌ (S)-3-hydroxybutanoyl-CoA(4-) + NAD+ in the cytosol. 3-hydroxyacyl-CoA dehydrogenase (acetoacetyl-CoA) (EC 1.1.1.35), encoded by ((g.2986.peg.2030) and (g.2986.peg.2030 or g.2986.peg.1162)) or ((g.2986.peg.1162 or g.2986.peg.2030)).
- (S)-3-hydroxybutanoyl-CoA(4-) ⇌ crotonoyl-CoA(4-) + H2O in the cytosol. 3-hydroxyacyl-CoA dehydratase (3-hydroxybutanoyl-CoA) (EC 4.2.1.17), encoded by g.2986.peg.401 or g.2986.peg.2970 or g.2986.peg.1442.
- 3-Oxohexanoyl-CoA + H+ + NADH ⇌ (S)-3-Hydroxyhexanoyl-CoA + NAD+ in the cytosol. 3-hydroxyacyl-CoA dehydrogenase (3-oxohexanoyl-CoA) (EC 1.1.1.35), encoded by ((g.2986.peg.2030) and (g.2986.peg.2030 or g.2986.peg.1162)) or ((g.2986.peg.2030 or g.2986.peg.1162)).
- 3-Oxooctanoyl-CoA + H+ + NADH ⇌ (S)-3-Hydroxyoctanoyl-CoA + NAD+ in the cytosol. 3-hydroxyacyl-CoA dehydrogenase (3-oxooctanoyl-CoA) (EC 1.1.1.35), encoded by ((g.2986.peg.2030) and (g.2986.peg.2030 or g.2986.peg.1162)) or ((g.2986.peg.1162 or g.2986.peg.2030)).
- (S)-3-Hydroxyoctanoyl-CoA ⇌ H2O + trans-Oct-2-enoyl-CoA in the cytosol. 3-hydroxyacyl-CoA dehydratase (3-hydroxyoctanoyl-CoA) (EC 4.2.1.17), encoded by g.2986.peg.1442 or g.2986.peg.2970 or g.2986.peg.401.
- 3-Oxodecanoyl-CoA + H+ + NADH ⇌ (S)-3-Hydroxydecanoyl-CoA + NAD+ in the cytosol. 3-hydroxyacyl-CoA dehydrogenase (3-oxodecanoyl-CoA) (EC 1.1.1.35), encoded by ((g.2986.peg.2030 or g.2986.peg.1162) and (g.2986.peg.2030)) or ((g.2986.peg.1162 or g.2986.peg.2030)).
- (S)-3-Hydroxydecanoyl-CoA ⇌ trans-Dec-2-enoyl-CoA + H2O in the cytosol. 3-hydroxyacyl-CoA dehydratase (3-hydroxydecanoyl-CoA) (EC 4.2.1.17), encoded by g.2986.peg.1442 or g.2986.peg.2970 or g.2986.peg.401.
- 3-Oxododecanoyl-CoA + H+ + NADH ⇌ (S)-3-Hydroxydodecanoyl-CoA + NAD+ in the cytosol. 3-hydroxyacyl-CoA dehydrogenase (3-oxododecanoyl-CoA) (EC 1.1.1.35), encoded by ((g.2986.peg.2030 or g.2986.peg.1162) and (g.2986.peg.2030)) or ((g.2986.peg.2030 or g.2986.peg.1162)).
- (S)-3-Hydroxydodecanoyl-CoA ⇌ trans-Dodec-2-enoyl-CoA + H2O in the cytosol. 3-hydroxyacyl-CoA dehydratase (3-hydroxydodecanoyl-CoA) (EC 4.2.1.17), encoded by g.2986.peg.2970 or g.2986.peg.1442 or g.2986.peg.401.
- 3-Oxotetradecanoyl-CoA + H+ + NADH ⇌ (S)-3-Hydroxytetradecanoyl-CoA + NAD+ in the cytosol. 3-hydroxyacyl-CoA dehydrogenase (3-oxotetradecanoyl-CoA) (EC 1.1.1.35), encoded by ((g.2986.peg.2030) and (g.2986.peg.1162 or g.2986.peg.2030)) or ((g.2986.peg.1162 or g.2986.peg.2030)).
- (S)-3-Hydroxytetradecanoyl-CoA ⇌ H2O + trans-Tetradec-2-enoyl-CoA in the cytosol. 3-hydroxyacyl-CoA dehydratase (3-hydroxytetradecanoyl-CoA) (EC 4.2.1.17), encoded by g.2986.peg.1442 or g.2986.peg.2970 or g.2986.peg.401.
- 3-oxopalmitoyl-CoA(4-) + H+ + NADH ⇌ (S)-3-Hydroxyhexadecanoyl-CoA + NAD+ in the cytosol. 3-hydroxyacyl-CoA dehydrogenase (3-oxohexadecanoyl-CoA) (EC 1.1.1.35), encoded by ((g.2986.peg.2030) and (g.2986.peg.1162 or g.2986.peg.2030)) or ((g.2986.peg.1162 or g.2986.peg.2030)).
- (S)-3-Hydroxyhexadecanoyl-CoA ⇌ H2O + trans-Hexadec-2-enoyl-CoA in the cytosol. 3-hydroxyacyl-CoA dehydratase (3-hydroxyhexadecanoyl-CoA) (EC 4.2.1.17), encoded by g.2986.peg.2970 or g.2986.peg.1442 or g.2986.peg.401.
- (3S)-3-Hydroxyadipyl-CoA + NAD+ → H+ + NADH + 3-Oxoadipyl-CoA in the cytosol. 3-hydroxyadipyl-CoA dehydrogenase (NADH) (EC 1.1.1.35), encoded by ((g.2986.peg.2030) and (g.2986.peg.2030 or g.2986.peg.1162)) or ((g.2986.peg.2030 or g.2986.peg.1162)).
- Acetyl-ACP + H+ + Malonyl-[acyl-carrier protein] → acyl carrier protein + Acetoacetyl-ACP + CO2 in the cytosol. beta-ketoacyl-ACP synthase (EC 2.3.1.41), encoded by (g.2986.peg.383 or g.2986.peg.112) and (g.2986.peg.269 or g.2986.peg.323 or g.2986.peg.3096 or g.2986.peg.1411).
- Acetoacetyl-ACP + H+ + NADPH ⇌ (3R)-3-Hydroxyacyl-[acyl-carrier protein] + NADP+ in the cytosol. 3-oxoacyl-[acyl-carrier-protein] reductase (n-C4:0) (EC 1.1.1.100), encoded by g.2986.peg.1996 or g.2986.peg.2832 or g.2986.peg.2542 or g.2986.peg.3084 or g.2986.peg.600 or g.2986.peg.3072 or g.2986.peg.2716 or g.2986.peg.1964 or g.2986.peg.3108.